Glycine, serine, alanine, and threonine metabolism in Eisenbergiella nov ERR2221178
Subsystem of AGORA2 Eisenbergiella nov ERR2221178, a genome-scale metabolic model of Eisenbergiella nov ERR2221178, version 2.01. It holds 19 reactions and 49 genes.

- L-aspartate + ATP -> 4-Phospho-L-aspartate + ADP in the cytosol. aspartate kinase, irreversible, encoded by ERR2221178.contigs.RAST.CDS.847.
- L-Aspartate 4-semialdehyde + NADP+ + phosphate <-> 4-Phospho-L-aspartate + H+ + NADPH in the cytosol. aspartate-semialdehyde dehydrogenase (EC 1.2.1.11), encoded by ERR2221178.contigs.RAST.CDS.5192.
- Choline sulfate + H2O -> Choline + H+ + sulfate in the cytosol. Choline sulfate sulfohydrolase (EC 3.1.6.6), encoded by ERR2221178.contigs.RAST.CDS.2414 or ERR2221178.contigs.RAST.CDS.2021 or ERR2221178.contigs.RAST.CDS.2994 or ERR2221178.contigs.RAST.CDS.2430 or ERR2221178.contigs.RAST.CDS.3877 or ERR2221178.contigs.RAST.CDS.4474 or ERR2221178.contigs.RAST.CDS.2869 or ERR2221178.contigs.RAST.CDS.2416 or ERR2221178.contigs.RAST.CDS.1167 or ERR2221178.contigs.RAST.CDS.5992 or ERR2221178.contigs.RAST.CDS.1528 or ERR2221178.contigs.RAST.CDS.2087 or ERR2221178.contigs.RAST.CDS.136 or ERR2221178.contigs.RAST.CDS.3876 or ERR2221178.contigs.RAST.CDS.5429 or ERR2221178.contigs.RAST.CDS.2413 or ERR2221178.contigs.RAST.CDS.4016 or ERR2221178.contigs.RAST.CDS.1520 or ERR2221178.contigs.RAST.CDS.5293 or ERR2221178.contigs.RAST.CDS.2415 or ERR2221178.contigs.RAST.CDS.2642 or ERR2221178.contigs.RAST.CDS.5724.
- O2 + D-proline -> 1-pyrroline-2-carboxylate + Hydrogen peroxide + H+ in the cytosol. pro-D[c]:oxygen oxidoreductase (deaminating) (EC 1.4.3.3), encoded by ERR2221178.contigs.RAST.CDS.2283.
- L-serine + 5,6,7,8-Tetrahydrofolate <-> Glycine + H2O + 5,10-Methylenetetrahydrofolate in the cytosol. Glycine Hydroxymethyltransferase, Reversible (EC 2.1.2.1), encoded by ERR2221178.contigs.RAST.CDS.852.
- Glycine + H+ + Lipoylprotein -> S-Aminomethyldihydrolipoylprotein + CO2 in the cytosol. glycine-cleavage complex (EC 1.4.4.2), encoded by ERR2221178.contigs.RAST.CDS.2687 or ERR2221178.contigs.RAST.CDS.2686.
- S-Aminomethyldihydrolipoylprotein + 5,6,7,8-Tetrahydrofolate -> Dihydrolipolprotein + 5,10-Methylenetetrahydrofolate + Ammonium in the cytosol. glycine cleavage complex (EC 2.1.2.10), encoded by ERR2221178.contigs.RAST.CDS.2684 and ERR2221178.contigs.RAST.CDS.2685.
- Dihydrolipolprotein + NAD+ -> H+ + Lipoylprotein + NADH in the cytosol. glycine-cleavage complex (EC 1.8.1.4), encoded by ERR2221178.contigs.RAST.CDS.2689 or (ERR2221178.contigs.RAST.CDS.2685 and unknown gene) or (ERR2221178.contigs.RAST.CDS.2686 and ERR2221178.contigs.RAST.CDS.2687 and ERR2221178.contigs.RAST.CDS.2685).
- L-homoserine + NAD+ <-> L-Aspartate 4-semialdehyde + H+ + NADH in the cytosol. homoserine dehydrogenase (NADH) (EC 1.1.1.3), encoded by ERR2221178.contigs.RAST.CDS.849.
- L-homoserine + NADP+ <-> L-Aspartate 4-semialdehyde + H+ + NADPH in the cytosol. homoserine dehydrogenase (NADPH) (EC 1.1.1.3), encoded by ERR2221178.contigs.RAST.CDS.849.
- ATP + L-homoserine -> ADP + H+ + O-phosphonato-L-homoserine(2-) in the cytosol. homoserine kinase (EC 2.7.1.39), encoded by ERR2221178.contigs.RAST.CDS.5688.
- H2O + O-phosphonato-L-homoserine(2-) -> phosphate + L-threonine in the cytosol. Threonine Synthase (EC 4.2.3.1), encoded by ERR2221178.contigs.RAST.CDS.5772.
- L-threonine -> Acetaldehyde + Glycine in the cytosol. Threonine aldolase, encoded by ERR2221178.contigs.RAST.CDS.1847.
- NAD+ + L-threonine -> L-2-amino-3-oxobutanoic acid + H+ + NADH in the cytosol. L-threonine dehydrogenase (EC 1.1.1.103), encoded by ERR2221178.contigs.RAST.CDS.6016.
- L-threonine -> 2-Oxobutanoate + Ammonium in the cytosol. L-Threonine Deaminase (EC 4.3.1.19), encoded by ERR2221178.contigs.RAST.CDS.4625.
- 3-Phospho-D-glycerate + NAD+ <-> 3-phosphonatooxypyruvate(3-) + H+ + NADH in the cytosol. 3-Phospho-D-glycerateNAD+ 2-oxidoreductase (EC 1.1.1.95), encoded by ERR2221178.contigs.RAST.CDS.5518 or ERR2221178.contigs.RAST.CDS.2820 or ERR2221178.contigs.RAST.CDS.3067 or ERR2221178.contigs.RAST.CDS.3064 or ERR2221178.contigs.RAST.CDS.3520 or ERR2221178.contigs.RAST.CDS.3090 or ERR2221178.contigs.RAST.CDS.5849 or ERR2221178.contigs.RAST.CDS.3075 or ERR2221178.contigs.RAST.CDS.6595.
- 3-phosphonatooxypyruvate(3-) + L-glutamate -> 2-Oxoglutarate + O-Phospho-L-serine in the cytosol. Phosphoserine Transaminase (EC 2.6.1.52), encoded by ERR2221178.contigs.RAST.CDS.5848.
- H2O + O2 + Sarcosine -> formaldehyde + Glycine + Hydrogen peroxide in the cytosol. sarcosine oxidase (EC 1.5.3.1), encoded by unknown gene and ERR2221178.contigs.RAST.CDS.2285.
- D-serine -> Ammonium + Pyruvate in the cytosol. d_Serine deaminase (EC 4.3.1.18), encoded by ERR2221178.contigs.RAST.CDS.2690.

Genes: ERR2221178.contigs.RAST.CDS.5192, ERR2221178.contigs.RAST.CDS.847, ERR2221178.contigs.RAST.CDS.2414, ERR2221178.contigs.RAST.CDS.2021, ERR2221178.contigs.RAST.CDS.2994, ERR2221178.contigs.RAST.CDS.2430, ERR2221178.contigs.RAST.CDS.3877, ERR2221178.contigs.RAST.CDS.4474, ERR2221178.contigs.RAST.CDS.2869, ERR2221178.contigs.RAST.CDS.2416, ERR2221178.contigs.RAST.CDS.1167, ERR2221178.contigs.RAST.CDS.5992, ERR2221178.contigs.RAST.CDS.1528, ERR2221178.contigs.RAST.CDS.2087, ERR2221178.contigs.RAST.CDS.136, ERR2221178.contigs.RAST.CDS.3876, ERR2221178.contigs.RAST.CDS.5429, ERR2221178.contigs.RAST.CDS.2413, ERR2221178.contigs.RAST.CDS.4016, ERR2221178.contigs.RAST.CDS.1520, ERR2221178.contigs.RAST.CDS.5293, ERR2221178.contigs.RAST.CDS.2415, ERR2221178.contigs.RAST.CDS.2642, ERR2221178.contigs.RAST.CDS.5724, ERR2221178.contigs.RAST.CDS.2283, ERR2221178.contigs.RAST.CDS.2687, ERR2221178.contigs.RAST.CDS.2686, ERR2221178.contigs.RAST.CDS.2684, ERR2221178.contigs.RAST.CDS.2685, ERR2221178.contigs.RAST.CDS.2689, ERR2221178.contigs.RAST.CDS.852, ERR2221178.contigs.RAST.CDS.849, ERR2221178.contigs.RAST.CDS.5688, ERR2221178.contigs.RAST.CDS.5518, ERR2221178.contigs.RAST.CDS.2820, ERR2221178.contigs.RAST.CDS.3067, ERR2221178.contigs.RAST.CDS.3064, ERR2221178.contigs.RAST.CDS.3520, ERR2221178.contigs.RAST.CDS.3090, ERR2221178.contigs.RAST.CDS.5849, ERR2221178.contigs.RAST.CDS.3075, ERR2221178.contigs.RAST.CDS.6595, ERR2221178.contigs.RAST.CDS.5848, ERR2221178.contigs.RAST.CDS.2285, ERR2221178.contigs.RAST.CDS.2690, ERR2221178.contigs.RAST.CDS.1847, ERR2221178.contigs.RAST.CDS.6016, ERR2221178.contigs.RAST.CDS.4625, ERR2221178.contigs.RAST.CDS.5772